Organism: Escherichia coli O6:H1 (strain CFT073 / ATCC 700928 / UPEC)
Category: Metabolite Pathway / Metabolic
Propagated by homology from SMP0653539

Description:
The metabolism of 1-Acyl-sn-glycero-3-phosphoethanolamine compounds represents a tightly coordinated sequence of biosynthetic and degradative processes that connect lipid metabolism with central carbon pathways such as glycolysis. The pathway typically begins with the formation of glycerol 3-phosphate, generated through the NADPH-dependent reduction of dihydroxyacetone phosphate (DHAP) by glycerol-3-phosphate dehydrogenase, linking the lipid pathway to glycolytic intermediates. This glycerol 3-phosphate then serves as a foundational scaffold for phospholipid biosynthesis. In the first acylation step, glycerol-3-phosphate acyltransferase transfers an acyl group from a corresponding acyl-CoA (such as lauroyl-, myristoyl-, or palmitoyl-CoA) to the sn-1 position, producing a lysophosphatidic acid (LysoPA) species. A second acyl chain, typically unsaturated, is added at the sn-2 position by 1-acylglycerol-3-phosphate O-acyltransferase, forming a fully acylated phosphatidic acid (PA). This PA is then activated by CDP-diglyceride synthetase using cytidine triphosphate (CTP) to yield CDP-diacylglycerol (CDP-DG), a key intermediate in the biosynthesis of phospholipids. Through the action of phosphatidylserine synthase, L-serine is incorporated to form phosphatidylserine (PS), which is subsequently decarboxylated by phosphatidylserine decarboxylase to produce phosphatidylethanolamine (PE). This PE can then undergo N-acylation of its ethanolamine headgroup, catalyzed by phospholipase A1, which transfers an additional acyl group (often saturated) from an acyl-CoA to form 1-Acyl-sn-glycero-3-phosphoethanolamine (N-acyl-PE). At this point, the N-acyl-PE molecule may function as a membrane-associated signaling or structural lipid. However, it can also be routed back into central metabolism. Glycerophosphoryl diester phosphodiesterase hydrolyzes the compound to yield 1-acyl-sn-glycerol 3-phosphate, ethanolamine, and a proton. The liberated ethanolamine is further catabolized by ethanolamine ammonia-lyase, which converts it into acetaldehyde and ammonia. Acetaldehyde is then oxidized by acetaldehyde dehydrogenase in the presence of NAD⁺ and Coenzyme A to form acetyl-CoA, a core metabolic intermediate that feeds directly into the TCA cycle or glycolysis via the acetyl-CoA.

References:
PMID 8041620, PMID 9278503, PMID 16738553, PMID 10074094, PMID 6251087, PMID 6997313, PMID 1557036, PMID 2995358, PMID 2002065, PMID 9205837, PMID 3042771, PMID 7610040, PMID 1851953, PMID 2829735

Pathway: 2-Acyl-sn-glycero-3-phosphoglycerol (N-C16:1) metabolism (SMP0677548)